Organism: Rattus norvegicus
Category: Metabolite Pathway / Metabolic
Propagated by homology from SMP0016286

Reactions and transport:
1. NADH + Dihydroxyacetone phosphate + Hydrogen Ion => NAD + Glycerol 3-phosphate; catalyst: Glycerol-3-phosphate dehydrogenase [NAD(+)], cytoplasmic (Gpd1l)
2. Tetradecanoyl-CoA + Glycerol 3-phosphate => Coenzyme A + LPA(14:0/0:0); catalyst: Glycerol-3-phosphate acyltransferase 2, mitochondrial (Gpat2)
3. Transport: LPA(14:0/0:0) [Mitochondrial Outer Membrane] => LPA(14:0/0:0) [Endoplasmic Reticulum Membrane]
4. Stearoyl-CoA + LPA(14:0/0:0) => Coenzyme A + PA(14:0/18:0); catalyst: 1-acylglycerol-3-phosphate O-acyltransferase 1
5. Water + PA(14:0/18:0) => DG(14:0/18:0/0:0) + Phosphate; catalyst: Lipin 2
6. DG(14:0/18:0/0:0) + Gondoyl-CoA => Coenzyme A + TG(14:0/18:0/20:1(11Z)); catalyst: Diacylglycerol O-acyltransferase (Dgat1)

Linked pathways:
Glycolysis via Dihydroxyacetone phosphate

Proteins:
Glycerol-3-phosphate dehydrogenase [NAD(+)] (Gpd1l, D3ZAP9); Glycerol-3-phosphate acyltransferase 2, mitochondrial (Gpat2, D3ZI76); 1-acylglycerol-3-phosphate O-acyltransferase 1; Lipin 2; Diacylglycerol O-acyltransferase 1 (Dgat1, Q9ERM3)

Metabolites:
Coenzyme A; DG(14:0/18:0/0:0); Dihydroxyacetone phosphate; Glycerol 3-phosphate; Gondoyl-CoA; Hydrogen Ion; LPA(14:0/0:0); NAD; NADH; PA(14:0/18:0); Phosphate; Stearoyl-CoA; TG(14:0/18:0/20:1(11Z)); Tetradecanoyl-CoA; Water

Description:
A triglyceride (TG, triacylglycerol, TAG, or triacylglyceride) is an ester derived from glycerol and three fatty acids. Triglycerides are the main constituents of body fat in humans and other animals, as well as vegetable fat. They are also present in the blood to enable the bidirectional transference of adipose fat and blood glucose from the liver, and are a major component of human skin oils (Wikipedia). De novo biosynthesis of triglycerides is also known as the phosphatidic acid pathway, and it is mainly associated with the liver and adipose tissue. All membrane-localized enzymes are coloured dark green in the image. First, dihydroxyacetone phosphate (or glycerone phosphate) from glycolysis is used by the cytosolic enzyme glycerol-3-phosphate dehydrogenase [NAD(+)] to synthesize sn-glycerol 3-phosphate. Second, the mitochondrial outer membrane enzyme glycerol-3-phosphate acyltransferase esterifies an acyl-group to the sn-1 position of sn-glycerol 3-phosphate to form 1-acyl-sn-glycerol 3-phosphate (lysophosphatidic acid or LPA). The next three steps are localized to the endoplasmic reticulum membrane. The enzyme 1-acyl-sn-glycerol-3-phosphate acyltransferase converts LPA into phosphatidic acid (1,2-diacyl-sn-glycerol 3-phosphate) by esterifying an acyl-group to the sn-2 position of the glycerol backbone. Next, magnesium-dependent phosphatidate phosphatase catalyzes the conversion of phosphatidic acid into diacylglycerol. Last, the enzyme diacylglycerol O-acyltransferase synthesizes triacylglycerol from diacylglycerol and a fatty acyl-CoA.

References:
PMID 15057822, PMID 22673903

Pathway: De Novo Triacylglycerol Biosynthesis TG(14:0/18:0/20:1(11Z)) (SMP0088058, PW089077)